Glycine, serine, alanine, and threonine metabolism in Enterococcus faecalis T3
Subsystem of AGORA2 Enterococcus faecalis T3, a genome-scale metabolic model of Enterococcus faecalis T3, version 2.01. It holds 13 reactions and 17 genes.

- L-aspartate + ATP -> 4-Phospho-L-aspartate + ADP in the cytosol. aspartate kinase, irreversible, encoded by 565638.4.397.peg.
- L-Aspartate 4-semialdehyde + NADP+ + phosphate <-> 4-Phospho-L-aspartate + H+ + NADPH in the cytosol. aspartate-semialdehyde dehydrogenase (EC 1.2.1.11), encoded by 565638.4.1566_2.peg.
- Choline + NAD+ -> betaine aldehyde + H+ + NADH in the cytosol. choline dehydrogenase (EC 1.1.1.-, 1.1.1.1), encoded by EFCG_RS09475 or WP_002360997.1 or EFCG_RS14095 or WP_002361859.1 or EFCG_RS15265.
- Hydrogen sulfide + L-serine -> L-cysteine + H2O in the cytosol. L-Serine hydro-lyase (adding homocysteine), encoded by EFCG_RS07560.
- S-Aminomethyldihydrolipoylprotein + 5,6,7,8-Tetrahydrofolate -> Dihydrolipolprotein + 5,10-Methylenetetrahydrofolate + Ammonium in the cytosol. glycine cleavage complex (EC 2.1.2.10), encoded by (unknown gene and EFCG_RS17155) or (WP_025186325.1 or EFCG_RS0105465).
- Dihydrolipolprotein + NAD+ -> H+ + Lipoylprotein + NADH in the cytosol. glycine-cleavage complex (EC 1.8.1.4), encoded by (unknown gene and EFCG_RS17155) or (EFCG_RS17155 and unknown genes.
- L-serine + 5,6,7,8-Tetrahydrofolate <-> Glycine + H2O + 5,10-Methylenetetrahydrofolate in the cytosol. Glycine Hydroxymethyltransferase, Reversible (EC 2.1.2.1), encoded by 565638.4.1233.peg.
- L-homoserine + NAD+ <-> L-Aspartate 4-semialdehyde + H+ + NADH in the cytosol. homoserine dehydrogenase (NADH) (EC 1.1.1.3), encoded by 565638.4.2492.peg.
- L-homoserine + NADP+ <-> L-Aspartate 4-semialdehyde + H+ + NADPH in the cytosol. homoserine dehydrogenase (NADPH) (EC 1.1.1.3), encoded by 565638.4.2492.peg.
- ATP + L-homoserine -> ADP + H+ + O-phosphonato-L-homoserine(2-) in the cytosol. homoserine kinase (EC 2.7.1.39), encoded by 565638.4.2490_6.peg.
- H2O + O-phosphonato-L-homoserine(2-) -> phosphate + L-threonine in the cytosol. Threonine Synthase (EC 4.2.3.1), encoded by 565638.4.2491.peg.
- L-threonine -> 2-Oxobutanoate + Ammonium in the cytosol. L-Threonine Deaminase (EC 4.3.1.19), encoded by 565638.4.1259_1.peg.
- 3-Phospho-D-glycerate + NAD+ <-> 3-phosphonatooxypyruvate(3-) + H+ + NADH in the cytosol. 3-Phospho-D-glycerateNAD+ 2-oxidoreductase (EC 1.1.1.95), encoded by 565638.4.129.peg.

Genes: 565638.4.1566_2.peg, 565638.4.397.peg, EFCG_RS09475, WP_002360997.1, EFCG_RS14095, WP_002361859.1, EFCG_RS15265, EFCG_RS07560, EFCG_RS17155, WP_025186325.1, EFCG_RS0105465, 565638.4.1233.peg, 565638.4.2492.peg, 565638.4.2490_6.peg, 565638.4.129.peg, 565638.4.1259_1.peg, 565638.4.2491.peg